Arginine and proline metabolism in Helicobacter pylori 26695
Subsystem of Helicobacter pylori 26695 (Bhagyasri20/ScRNA_seq), a genome-scale metabolic model of Helicobacter pylori 26695. It holds 18 reactions and 12 genes.
The model file names no subsystems; reactions are grouped by the subsystem or pathway that their identifiers have in BiGG, VMH, KEGG or MetaCyc, so a group may be only a fragment of its pathway.

reaction | equation | compartment | EC | gene rule | PMID
Argininosuccinate Synthase | L-aspartate + ATP-energy + L-citrulline => AMP + N(omega)-(L-Arginino)succinate + Proton + Diphosphate | cytosol | 6.3.4.5 | 85962.8.peg. | -
Argininosuccinate Lyase | N(omega)-(L-Arginino)succinate <=> L-arginine + Fumarate | cytosol | 4.3.2.1 | 85962.8.1162_25.peg | -
Arginine decarboxylase | L-arginine + Proton => Agmatinium(2+) + Carbon dioxide | cytosol | 4.1.1.19 | 85962.8.peg.437 | -
Agmantine deiminase | Agmatinium(2+) + Water => N-Carbamoylputrescine + Ammonium | cytosol | - | 85962.8.peg.50 | -
N-Carbamoylputrescine amidase | 2 Proton + Water + N-Carbamoylputrescine => Carbon dioxide + Ammonium + Putrescine | cytosol | - | 85962.8.peg.790 | -
Spermidine Synthase | S-Adenosylmethioninamine + Putrescine => 5-Methylthioadenosine + Proton + Spermidine | cytosol | 2.5.1.16 | 85962.8.peg.866 | -
Amidase | 4-Guanidinobutanamide + Water => 4-Guanidinobutanoate + Ammonium | cytosol | 3.5.1.4 | 85962.8.peg.305 | -
Proline dehydrogenase (trans-4-Hydroxy-L-proline) | Flavin adenine dinucleotide oxidized + Trans-4-hydroxy-L-proline <=> Flavin adenine dinucleotide reduced + L-1-Pyrroline-3-hydroxy-5-carboxylate | cytosol | - | 85962.8.peg.58 | -
Carbamoyl-Phosphate Synthase (Glutamine-Hydrolysing) | 2 ATP-energy + L-glutamine + Water + Bicarbonate => 2 ADP + Carbamoyl phosphate + L-glutamate + 2 Proton + Hydrogenphosphate | cytosol | 6.3.5.5 | 85962.8.1293_4.peg or 85962.8.955_1.peg | -
N-acetylornithine carbamoyltransferase | N(2)-acetyl-L-ornithine + Carbamoyl phosphate => N-Acetyl-L-citrulline + Hydrogenphosphate + Proton | cytosol | - | 85962.8.peg. | -
L-Erythro-4-Hydroxyglutamate:2-Oxoglutarate Aminotransferase | 2-Oxoglutarate + Erythro-4-hydroxy-L-glutamate(1-) => 4-hydroxy-2-oxoglutarate(2-) + L-glutamate | cytosol | 2.6.1.23 | 85962.8.peg.703 | -
Ornithine transaminase | 2-Oxoglutarate + L-Ornithine => L-Glutamate 5-semialdehyde + L-glutamate | cytosol | 2.6.1.13 | - | -
L-Glutamate 5-Semialdehyde Dehydratase (Spontaneous) | L-Glutamate 5-semialdehyde => 1-Pyrroline-5-carboxylate + Proton + Water | cytosol | - | - | -
Pyrroline-5-Carboxylate Reductase | 1-Pyrroline-5-carboxylate + 2 Proton + Nicotinamide adenine dinucleotide phosphate - reduced => Nicotinamide adenine dinucleotide phosphate + L-proline | cytosol | 1.5.1.2 | - | -
L-ProlineNADP+ 5-oxidoreductase | Nicotinamide adenine dinucleotide phosphate + L-proline <=> 1-Pyrroline-5-carboxylate + 2 Proton + Nicotinamide adenine dinucleotide phosphate - reduced | cytosol | - | 85962.8.peg.1212 | -
1-pyrroline-5-carboxylate dehydrogenase | 1-Pyrroline-5-carboxylate + 2 Water + Nicotinamide adenine dinucleotide => L-glutamate + Proton + Nicotinamide adenine dinucleotide - reduced | cytosol | 1.2.1.88, 1.5.1.12 | 85962.8.peg.58 | -
L-ProlineNAD+ 5-Oxidoreductase | Nicotinamide adenine dinucleotide + L-proline => 1-Pyrroline-5-carboxylate + 2 Proton + Nicotinamide adenine dinucleotide - reduced | cytosol | 1.5.1.2, 1.5.99.8 | 85962.8.peg.1212 | -
Proline Dehydrogenase | Flavin adenine dinucleotide oxidized + L-proline => Flavin adenine dinucleotide reduced + 1-Pyrroline-5-carboxylate | cytosol | 1.5.-.-, 1.5.99.8 | 85962.8.peg.58 | -